Glycolysis / Gluconeogenesis in Propionibacterium propionicum (strain F0230a)
Subsystem of Path2Models BMID000000142675, a genome-scale metabolic model of Propionibacterium propionicum (strain F0230a). It holds 33 reactions and 42 genes.
The model assigns no subsystems; reactions are grouped by the KEGG pathway of their KEGG reaction, so a group may be only a fragment of its pathway. Arrows are two-way because the pipeline did not curate directions.

- D-fructofuranose 1,6-bisphosphate(4-) <-> D-glyceraldehyde 3-phosphate + glycerone phosphate in the intracellular. D-fructose-1,6-bisphosphate D-glyceraldehyde-3-phosphate-lyase (glycerone-phosphate-forming) (EC 4.1.2.13), encoded by HMPREF9154_0604 or HMPREF9154_0919 or HMPREF9154_3053.
- H(+) + NADH(2-) + 3-phosphonato-D-glyceroyl phosphate(4-) <-> D-glyceraldehyde 3-phosphate + NAD(+) + phosphate in the intracellular. D-glyceraldehyde-3-phosphate:NAD+ oxidoreductase (phosphorylating) (EC 1.2.1.12, 1.2.1.13, 1.2.1.59), encoded by HMPREF9154_1067.
- glycerone phosphate <-> D-glyceraldehyde 3-phosphate in the intracellular. D-glyceraldehyde-3-phosphate aldose-ketose-isomerase (EC 5.3.1.1), encoded by HMPREF9154_1069.
- H(+) + 3-phosphonato-D-glyceroyl phosphate(4-) + NADPH <-> NADP(+) + D-glyceraldehyde 3-phosphate + phosphate in the intracellular. D-glyceraldehyde-3-phosphate:NADP+ oxidoreductase (phosphorylating) (EC 1.2.1.13, 1.2.1.59), encoded by HMPREF9154_1067.
- H(+) + NADH(2-) + pyruvate <-> (S)-lactate + NAD(+) in the intracellular. (S)-Lactate:NAD+ oxidoreductase (EC 1.1.1.27), encoded by HMPREF9154_0569 or HMPREF9154_1598.
- H(+) + NADH(2-) + Enzyme N6-(lipoyl)lysine <-> dihydrolipoylprotein + NAD(+) in the intracellular. enzyme N6-(dihydrolipoyl)lysine:NAD+ oxidoreductase (EC 1.8.1.4), encoded by HMPREF9154_0645 or HMPREF9154_1580 or HMPREF9154_2102 or HMPREF9154_1400 or HMPREF9154_2104 or HMPREF9154_2382 or HMPREF9154_2383 or HMPREF9154_0646 or HMPREF9154_0326 or HMPREF9154_0327 or HMPREF9154_0328 or HMPREF9154_0644 or HMPREF9154_1491.
- dihydrolipoylprotein + acetyl-CoA(4-) <-> CoA + [Dihydrolipoyllysine-residue acetyltransferase] S-acetyldihydrolipoyllysine in the intracellular. acetyl-CoA:enzyme N6-(dihydrolipoyl)lysine S-acetyltransferase (EC 2.3.1.12), encoded by HMPREF9154_0328 or HMPREF9154_0644 or HMPREF9154_0326 or HMPREF9154_0327 or HMPREF9154_0645 or HMPREF9154_1491 or HMPREF9154_1580 or HMPREF9154_2102.
- H(+) + [Dihydrolipoyllysine-residue acetyltransferase] S-acetyldihydrolipoyllysine + Thiamine diphosphate <-> 2-Hydroxyethyl-ThPP + Enzyme N6-(lipoyl)lysine in the intracellular. R03270 (EC 1.2.4.1), encoded by HMPREF9154_0326 or HMPREF9154_0327 or HMPREF9154_1491 or HMPREF9154_0328 or HMPREF9154_0644 or HMPREF9154_0645 or HMPREF9154_1580 or HMPREF9154_2102.
- H(+) + H(+) + pyruvate + Thiamine diphosphate <-> CO(2) + 2-Hydroxyethyl-ThPP in the intracellular. pyruvate:thiamin diphosphate acetaldehydetransferase (decarboxylating) (EC 1.2.4.1, 2.2.1.6, 4.1.1.1), encoded by HMPREF9154_0326 or HMPREF9154_0327 or HMPREF9154_1491 or HMPREF9154_1335 or HMPREF9154_1336 or HMPREF9154_1966 or HMPREF9154_0328 or HMPREF9154_0644 or HMPREF9154_0645 or HMPREF9154_1580 or HMPREF9154_2102.
- H(+) + oxaloacetate + GTP <-> CO(2) + GDP(2-) + phosphoenolpyruvate in the intracellular. GTP:oxaloacetate carboxy-lyase (adding GTP;phosphoenolpyruvate-forming) (EC 4.1.1.32), encoded by HMPREF9154_0889.
- H(+) + CO(2) + phosphoenolpyruvate + IDP <-> ITP(3-) + oxaloacetate in the intracellular. ITP:oxaloacetate carboxy-lyase (adding ITP; phosphoenolpyruvate-forming) (EC 4.1.1.32, 4.1.1.49), encoded by HMPREF9154_0889.
- CO(2) + ADP + phosphoenolpyruvate <-> ATP + oxaloacetate in the intracellular. ATP:oxaloacetate carboxy-lyase (transphosphorylating;phosphoenolpyruvate-forming) (EC 4.1.1.49), encoded by HMPREF9154_0889.
- H(+) + CO(2) + reduced ferredoxin + acetyl-CoA(4-) <-> CoA + oxidized ferredoxin + pyruvate in the intracellular. pyruvate:ferredoxin 2-oxidoreductase (CoA-acetylating) (EC 1.2.7.-, 1.2.7.1), encoded by HMPREF9154_0326 or HMPREF9154_0327 or HMPREF9154_0328 or HMPREF9154_0644 or HMPREF9154_0645 or HMPREF9154_1491 or HMPREF9154_1580 or HMPREF9154_2102 or HMPREF9154_0751.
- pyruvate + ATP <-> H(+) + ADP + phosphoenolpyruvate in the intracellular. ATP:pyruvate 2-O-phosphotransferase (EC 2.7.1.40), encoded by HMPREF9154_1910 or HMPREF9154_3048.
- H2O + phosphoenolpyruvate <-> 2-phospho-D-glycerate in the intracellular. 2-phospho-D-glycerate hydro-lyase (phosphoenolpyruvate-forming) (EC 4.2.1.11), encoded by HMPREF9154_0592.
- 3-phospho-D-glycerate <-> 2-phospho-D-glycerate in the intracellular. 2-Phospho-D-glycerate 2,3-phosphomutase (EC 5.4.2.1, 5.4.2.4), encoded by HMPREF9154_0415 or HMPREF9154_0578 or HMPREF9154_0676 or HMPREF9154_1462 or HMPREF9154_1817.
- H(+) + D-fructofuranose 1,6-bisphosphate(4-) + ADP <-> ATP + beta-D-fructofuranose 6-phosphate(2-) in the intracellular. ATP:D-fructose-6-phosphate 1-phosphotransferase (EC 2.7.1.11), encoded by HMPREF9154_0041 or HMPREF9154_1217 or HMPREF9154_1493.
- beta-D-fructofuranose 6-phosphate(2-) <-> alpha-D-glucose 6-phosphate(2-) in the intracellular. alpha-D-Glucose 6-phosphate ketol-isomerase (EC 5.3.1.9), encoded by HMPREF9154_2541.
- alpha-D-glucose 6-phosphate(2-) <-> alpha-D-glucose 1-phosphate(2-) in the intracellular. alpha-D-Glucose 1-phosphate 1,6-phosphomutase (EC 5.4.2.10, 5.4.2.2, 5.4.2.5, 5.4.2.6, 5.4.2.8), encoded by HMPREF9154_1435.
- alpha-D-glucose 6-phosphate(2-) <-> beta-D-glucose 6-phosphate(2-) in the intracellular. alpha-D-Glucose 6-phosphate ketol-isomerase (EC 5.1.3.15, 5.3.1.9), encoded by HMPREF9154_2541.
- beta-D-fructofuranose 6-phosphate(2-) <-> beta-D-glucose 6-phosphate(2-) in the intracellular. D-glucose-6-phosphate aldose-ketose-isomerase (EC 5.3.1.9), encoded by HMPREF9154_2541.
- H(+) + beta-D-glucose 6-phosphate(2-) + ADP <-> beta-D-glucose + ATP in the intracellular. ATP:beta-D-glucose 6-phosphotransferase (EC 2.7.1.1, 2.7.1.2), encoded by HMPREF9154_0309 or HMPREF9154_2711.
- beta-D-glucose + an oligophosphate <-> an oligophosphate + beta-D-glucose 6-phosphate(2-) in the intracellular. Polyphosphate:D-glucose 6-phosphotransferase (EC 2.7.1.63), encoded by HMPREF9154_2711 or HMPREF9154_0309.
- an oligophosphate + alpha-D-glucose <-> an oligophosphate + alpha-D-glucose 6-phosphate(2-) in the intracellular. Polyphosphate:D-glucose 6-phosphotransferase (EC 2.7.1.63), encoded by HMPREF9154_2711 or HMPREF9154_0309.
- H(+) + alpha-D-glucose 6-phosphate(2-) + ADP <-> ATP + alpha-D-glucose in the intracellular. ATP:alpha-D-glucose 6-phosphotransferase (EC 2.7.1.1, 2.7.1.2), encoded by HMPREF9154_0309 or HMPREF9154_2711.
- H2O + alpha-D-glucose 6-phosphate(2-) <-> phosphate + alpha-D-glucose in the intracellular. alpha-D-Glucose 6-phosphate phosphohydrolase (EC 3.1.3.9), encoded by HMPREF9154_0309 or HMPREF9154_2711.
- H(+) + AMP + alpha-D-glucose 6-phosphate(2-) <-> ADP + alpha-D-glucose in the intracellular. ADP:D-glucose 6-phosphotransferase (EC 2.7.1.147), encoded by HMPREF9154_0309 or HMPREF9154_2711.
- H2O + arbutin 6-phosphate <-> hydroquinone + beta-D-glucose 6-phosphate(2-) in the intracellular. Arbutin 6-phosphate glucohydrolase (EC 3.2.1.86), encoded by HMPREF9154_2149.
- H2O + salicin-6-phosphate <-> salicyl alcohol + beta-D-glucose 6-phosphate(2-) in the intracellular. Salicin 6-phosphate glucohydrolase (EC 3.2.1.86), encoded by HMPREF9154_2149.
- H(+) + AMP + beta-D-glucose 6-phosphate(2-) <-> beta-D-glucose + ADP in the intracellular. ADP:D-glucose 6-phosphotransferase (EC 2.7.1.147), encoded by HMPREF9154_0309 or HMPREF9154_2711.
- H2O + D-fructofuranose 1,6-bisphosphate(4-) <-> beta-D-fructofuranose 6-phosphate(2-) + phosphate in the intracellular. D-Fructose-1,6-bisphosphate 1-phosphohydrolase (EC 3.1.3.11), encoded by HMPREF9154_0041 or HMPREF9154_1217 or HMPREF9154_1493.
- H(+) + AMP + D-fructofuranose 1,6-bisphosphate(4-) <-> ADP + beta-D-fructofuranose 6-phosphate(2-) in the intracellular. ADP:D-fructose-6-phosphate 1-phosphotransferase (EC 2.7.1.146), encoded by HMPREF9154_0041 or HMPREF9154_1217 or HMPREF9154_1493.
- 3-phosphonato-D-glyceroyl phosphate(4-) + ADP <-> 3-phospho-D-glycerate + ATP in the intracellular. ATP:3-phospho-D-glycerate 1-phosphotransferase (EC 2.7.2.3), encoded by HMPREF9154_1068.

Genes: HMPREF9154_0604, HMPREF9154_0919, HMPREF9154_3053, HMPREF9154_0326, HMPREF9154_0327, HMPREF9154_1491, HMPREF9154_1335, HMPREF9154_1336, HMPREF9154_1966, HMPREF9154_0328, HMPREF9154_0644, HMPREF9154_0645, HMPREF9154_1580, HMPREF9154_2102, HMPREF9154_0569, HMPREF9154_1598, HMPREF9154_1910, HMPREF9154_3048, HMPREF9154_0592, HMPREF9154_0415, HMPREF9154_0578, HMPREF9154_0676, HMPREF9154_1462, HMPREF9154_1817, HMPREF9154_1067, HMPREF9154_1069, HMPREF9154_0041, HMPREF9154_1217, HMPREF9154_1493, HMPREF9154_2541, HMPREF9154_1435, HMPREF9154_0309, HMPREF9154_2711, HMPREF9154_1400, HMPREF9154_2104, HMPREF9154_2382, HMPREF9154_2383, HMPREF9154_0646, HMPREF9154_1068, HMPREF9154_2149, HMPREF9154_0889, HMPREF9154_0751